Terpenoid backbone biosynthesis in an organism or community that the file does not name
Subsystem of ModelinRefCondition_4ppcys (SystemsBioinformatics/cbmpy), a genome-scale metabolic model of an organism or community that the file does not name. It holds 3 reactions.
The model file names no subsystems; reactions are grouped by the subsystem or pathway that their identifiers have in BiGG, VMH, KEGG or MetaCyc, so a group may be only a fragment of its pathway.

- NADPH + 2-C-methyl-D-erythritol 2,4-cyclodiphosphate => H2O + NADP+ + 1-hydroxy-2-methyl-2-(E)-butenyl 4-diphosphate in the cytosol. 2C-methyl-D-erythritol 2,4 cyclodiphosphate dehydratase, no gene assigned.
- H+ + NADPH + 1-hydroxy-2-methyl-2-(E)-butenyl 4-diphosphate => H2O + NADP+ + Isopentenyl diphosphate in the cytosol. 1-hydroxy-2-methyl-2-(E)-butenyl 4-diphosphate reductase (ipdp) (EC 1.17.1.2), no gene assigned.
- H+ + NADPH + 1-hydroxy-2-methyl-2-(E)-butenyl 4-diphosphate => H2O + NADP+ + Dimethylallyl diphosphate in the cytosol. 1-hydroxy-2-methyl-2-(E)-butenyl 4-diphosphate reductase (dmpp) (EC 1.17.1.2), no gene assigned.